One subsystem of Path2Models BMID000000141521, a genome-scale metabolic model of Bacillus subtilis subsp. spizizenii (strain TU-B-10): 26 reactions and 18 genes.
The model assigns no subsystems; reactions are grouped by the KEGG pathway of their KEGG reaction, so a group may be only a fragment of its pathway. Arrows are two-way because the pipeline did not curate directions.

1. dihydrofolate:NAD+ oxidoreductase, EC 1.5.1.3
   H(+) + NADH(2-) + folate <-> dihydrofolate(2-) + NAD(+)  (intracellular)
   Genes: dfrA [GYO_2404]

2. 5,6,7,8-tetrahydrofolate:NAD+ oxidoreductase, EC 1.5.1.3
   H(+) + NADH(2-) + dihydrofolate(2-) <-> (6S)-5,6,7,8-tetrahydrofolate + NAD(+)  (intracellular)
   Genes: dfrA [GYO_2404]

3. 5,6,7,8-tetrahydrofolate:NAD+ oxidoreductase, EC 1.5.1.3
   2 H(+) + 2 NADH(2-) + folate <-> (6S)-5,6,7,8-tetrahydrofolate + 2 NAD(+)  (intracellular)
   Genes: dfrA [GYO_2404]

4. 5,6,7,8-tetrahydrofolate:NADP+ oxidoreductase, EC 1.5.1.3
   H(+) + dihydrofolate(2-) + NADPH <-> NADP(+) + (6S)-5,6,7,8-tetrahydrofolate  (intracellular)
   Genes: dfrA [GYO_2404]

5. dihydrofolate:NADP+ oxidoreductase, EC 1.5.1.3
   H(+) + NADPH + folate <-> dihydrofolate(2-) + NADP(+)  (intracellular)
   Genes: dfrA [GYO_2404]

6. 7,8-dihydropteroate:L-glutamate ligase (ADP-forming), EC 6.3.2.12, 6.3.2.17
   H(+) + dihydrofolate(2-) + ADP + phosphate <-> ATP + L-glutamate + 7,8-dihydropteroate  (intracellular)
   Genes: GYO_RS36085 [GYO_3051]

7. 2-amino-4-hydroxy-6-hydroxymethyl-7,8-dihydropteridine-diphosphate:4-aminobenzoate 2-amino-4-hydroxydihydropteridine-6-methenyltransferase, EC 2.5.1.15
   2-Amino-4-hydroxy-6-hydroxymethyl-7,8-dihydropteridine diphosphate + 4-aminobenzoate <-> diphosphate(3-) + 7,8-dihydropteroate  (intracellular)
   Genes: folP [GYO_0091]

8. 2-amino-4-hydroxy-6-hydroxymethyl-7,8-dihydropteridine:4-aminobenzoate 2-amino-4-hydroxydihydropteridine-6-methenyltransferase, EC 2.5.1.15
   H2O + 7,8-dihydropteroate <-> 4-aminobenzoate + 2-amino-6-(hydroxymethyl)-7,8-dihydropteridin-4-ol  (intracellular)
   Genes: folP [GYO_0091]

9. ATP:2-amino-4-hydroxy-6-hydroxymethyl-7,8-dihydropteridine 6'-pyrophosphotransferase, EC 2.7.6.3
   H(+) + 2-Amino-4-hydroxy-6-hydroxymethyl-7,8-dihydropteridine diphosphate + AMP <-> ATP + 2-amino-6-(hydroxymethyl)-7,8-dihydropteridin-4-ol  (intracellular)
   Genes: folK [GYO_0093]

10. 2-amino-4-hydroxy-6-(D-erythro-1,2,3-trihydroxypropyl)-7,8-dihydropteridine glycolaldehyde-lyase, EC 4.1.2.25
   7,8-dihydroneopterin <-> glycolaldehyde + 2-amino-6-(hydroxymethyl)-7,8-dihydropteridin-4-ol  (intracellular)
   Genes: folB [GYO_0092]

11. 4-amino-4-deoxychorismate pyruvate-lyase, EC 4.1.3.38
   H(+) + pyruvate + 4-aminobenzoate <-> 4-amino-4-deoxychorismate(1-)  (intracellular)
   Genes: pabC [GYO_0090]

12. GTP 8,9-lyase (cyclic pyranopterin monophosphate-forming), EC 4.1.99.18
   H2O + GTP <-> diphosphate(3-) + cyclic pyranopterin monophosphate hydrate  (intracellular)
   Genes: moaC [GYO_0860] or moaA [GYO_4041]

13. R09395
   cyclic pyranopterin monophosphate hydrate + 2 a sulfur acceptor <-> Molybdopterin  (intracellular)
   Genes: GYO_RS30080 [GYO_1766] or moaD [GYO_1767]

14. Tetrahydrofolyl-[Glu](n):L-glutamate gamma-ligase (ADP-forming), EC 6.3.2.17
   Tetrahydrofolyl-[Glu](n) + ATP + L-glutamate <-> Tetrahydrofolyl-[Glu](n) + ADP + phosphate  (intracellular)
   Genes: GYO_RS36085 [GYO_3051]

15. Tetrahydrofolate:L-glutamate gamma-ligase (ADP-forming), EC 6.3.2.17
   ATP + (6S)-5,6,7,8-tetrahydrofolate + L-glutamate <-> a tetrahydrofolate-glutamate + ADP + phosphate  (intracellular)
   Genes: GYO_RS36085 [GYO_3051]

16. 5,6,7,8-tetrahydrofolate:NADP+ oxidoreductase, EC 1.5.1.3
   2 H(+) + 2 NADPH + folate <-> 2 NADP(+) + (6S)-5,6,7,8-tetrahydrofolate  (intracellular)
   Genes: dfrA [GYO_2404]

17. 7-aminomethyl-7-carbaguanine:NADP+ oxidoreductase, EC 1.7.1.13
   3 H(+) + 7-cyano-7-deazaguanine + 2 NADPH <-> 7-ammoniomethyl-7-deazaguanine + 2 NADP(+)  (intracellular)
   Genes: queF [GYO_1704]

18. GTP 8,9-hydrolase, EC 3.5.4.16
   H(+) + H2O + GTP <-> Formamidopyrimidine nucleoside triphosphate  (intracellular)
   Genes: folE [GYO_2506]

19. formamidopyrimidine nucleoside triphosphate amidohydrolase, EC 3.5.4.16
   H2O + Formamidopyrimidine nucleoside triphosphate <-> 2 H(+) + formate + triaminopyrimidine triphosphate  (intracellular)
   Genes: folE [GYO_2506]

20. 2,5-Diaminopyrimidine nucleoside triphosphate mutase, EC 3.5.4.16
   H(+) + triaminopyrimidine triphosphate <-> 2,5-Diamino-6-(5'-triphosphoryl-3',4'-trihydroxy-2'-oxopentyl)- amino-4-oxopyrimidine  (intracellular)
   Genes: folE [GYO_2506]

21. 2-Amino-4-hydroxy-6-(erythro-1,2,3-trihydroxypropyl) dihydropteridine triphosphate hydrolase, EC 3.5.4.16
   H(+) + H2O + 7,8-dihydroneopterin 3'-triphosphate(4-) <-> 2,5-Diamino-6-(5'-triphosphoryl-3',4'-trihydroxy-2'-oxopentyl)- amino-4-oxopyrimidine  (intracellular)
   Genes: folE [GYO_2506]

22. 7-carboxy-7-carbaguanine:ammonia ligase (ADP-forming), EC 6.3.4.20
   H(+) + H2O + 7-cyano-7-deazaguanine + ADP + phosphate <-> NH4(+) + ATP + 7-carboxy-7-deazaguanine  (intracellular)
   Genes: queC [GYO_1701]

23. 6-carboxy-5,6,7,8-tetrahydropterin ammonia-lyase, EC 4.3.99.3
   H(+) + 6-carboxy-5,6,7,8-tetrahydropterin <-> NH4(+) + 7-carboxy-7-deazaguanine  (intracellular)
   Genes: queE [GYO_1703]

24. 2-Amino-4-hydroxy-6-(erythro-1,2,3-trihydroxypropyl) dihydropteridine triphosphate phosphohydrolase (alkaline optimum), EC 3.1.3.1
   3 H2O + 7,8-dihydroneopterin 3'-triphosphate(4-) <-> 2 H(+) + 3 phosphate + 7,8-dihydroneopterin  (intracellular)
   Genes: phoD [GYO_0463] or GYO_RS25590 [GYO_0832] or phoA [GYO_1229]

25. 2-amino-4-hydroxy-6-(erythro-1,2,3-trihydroxypropyl) dihydropteridine triphosphate lyase, EC 4.2.3.12
   H(+) + triphosphate(4-) + 6-pyruvoyl-5,6,7,8-tetrahydropterin <-> H(+) + 7,8-dihydroneopterin 3'-triphosphate(4-)  (intracellular)
   Genes: queD [GYO_1702]

26. 7,8-dihydroneopterin 3'-triphosphate acetaldehyde-lyase (6-carboxy-5,6,7,8-tetrahydropterin and triphosphate-forming), EC 4.1.2.50
   H(+) + H2O + 7,8-dihydroneopterin 3'-triphosphate(4-) <-> 2 H(+) + 6-carboxy-5,6,7,8-tetrahydropterin + triphosphate(4-) + acetaldehyde  (intracellular)
   Genes: queD [GYO_1702]

Subsystem: Folate biosynthesis